Novobiocin biosynthesis - Francisella tularensis subsp. tularensis TIGB03
KEGG pathway ftg00401
Organism: Francisella tularensis subsp. tularensis TIGB03 (Prokaryotes > Bacteria > other Gammaproteobacteria > Francisella)
Derived from the reference map by orthology, which does not show that the pathway is active here.
Class: Metabolism > Biosynthesis of other secondary metabolites

## Reactions
  L-Tyrosine <=> 3-(4-Hydroxyphenyl)pyruvate. L-Tyrosine + 2-Oxoglutarate <=> 3-(4-Hydroxyphenyl)pyruvate + L-Glutamate (R00734, EC 2.6.1.1). Catalysed by aspartate aminotransferase: aspC1 (FTU_0923), aspC2 (FTU_1198).
